One subsystem of No description (dengxiao01/model_contorl), a genome-scale metabolic model of Pseudomonas aeruginosa PAO1: 7 reactions and 9 genes.
The model file names no subsystems; reactions are grouped by the subsystem or pathway that their identifiers have in BiGG, VMH, KEGG or MetaCyc, so a group may be only a fragment of its pathway.

- 2-phosphoglycolate + H2O <=> glycolate + phosphate in the generic compartment 1. mnxr102543 (EC 3.1.3.18, 3.1.3.29, 5.4.2.4), encoded by gph1;PA0608.
- (2S,3R)-3-hydroxybutane-1,2,3-tricarboxylate <=> 2-methyl-cis-aconitate + H2O in the generic compartment 1. mnxr145622 (EC 4.2.1.99), encoded by acnA;PA1562 or acnB;PA1787.
- alpha-D-mannose 6-phosphate <=> alpha-D-mannose 1-phosphate in the generic compartment 1. mnxr145703 (EC 5.4.2.2, 5.4.2.8), encoded by algC;PA5322.
- alpha-D-mannose 6-phosphate <=> beta-D-fructose 6-phosphate in the generic compartment 1. mnxr191977 (EC 5.3.1.8), encoded by algA;pmi;PA3551.
- D-arabinose 5-phosphate <=> D-ribulose 5-phosphate in the generic compartment 1. mnxr95132 (EC 5.3.1.13), encoded by kdsD;PA4457.
- H(+) + NADPH + dihydroxyacetone phosphate <=> NADP(+) + sn-glycerol 3-phosphate in the generic compartment 1. mnxr99877 (EC 1.1.1.49, 1.1.1.8, 1.1.1.94, 1.3.1.20), encoded by gpsA;PA1614.
- H(+) + ADP + sn-glycerol 3-phosphate <=> ATP + glycerol in the generic compartment 1. mnxr100348 (EC 2.7.1.30), encoded by glpK1;glpK2;PA3579 or glpK2;glpK;glpK1;PA3582.

Genes: glpK1;glpK2;PA3579, glpK2;glpK;glpK1;PA3582, gph1;PA0608, acnA;PA1562, acnB;PA1787, algC;PA5322, algA;pmi;PA3551, kdsD;PA4457, gpsA;PA1614

Subsystem: Alternate Carbon Metabolism